Exchange and demand reactions in Bacillus subtilis subsp. subtilis str. 168
Subsystem of 224308.43 (emmamglass/ProbioticsAndWomensHealth), a genome-scale metabolic model of Bacillus subtilis subsp. subtilis str. 168. It holds 48 reactions.

Boundary reactions, extracellular, both ways: L-Tryptophan; Mg; Cl-; Mn2+; BIOT; Nitrite; L-Phenylalanine; Co2+; Deoxyuridine; Deoxyadenosine; PAN; Folate; Na+; Thiamin; Riboflavin; Nicotinamide; L-Tyrosine; L-Proline; L-Methionine; Choline; Fe2+; K+; L-Leucine; Ca2+; Thyminose; Nitrate; Phosphate; Sulfate; Pyridoxol; H+; H2O; L-Alanine; L-Arginine; L-Asparagine; L-Aspartate; L-Cysteine; L-Glutamine; L-Glutamate; Glycine; L-Histidine; L-Isoleucine; L-Lysine; L-Serine; L-Threonine; L-Valine; D-Glucose; Fe(III)dicitrate.

Boundary reactions, cytosol, leaves the system: Biomass.